# Biosynthesis of secondary metabolites - Methylococcus mesophilus (part 3 of 3)
KEGG pathway mmeo01110
Organism: Methylococcus mesophilus (Prokaryotes > Bacteria > other Gammaproteobacteria > Methylococcus)
Genes are placed on KEGG's reference pathway by orthology. The organism may not use every step.

[Further reactions]
- L-Proline <=> (S)-1-Pyrroline-5-carboxylate. L-Proline + Quinone <=> (S)-1-Pyrroline-5-carboxylate + Hydroquinone (R01253, EC 1.5.5.2). Catalysed by RHH-type transcriptional regulator, proline utilization regulon repressor / proline dehydrogenase / delta 1-pyrroline-5-carboxylate dehydrogenase: OOT43_14595.
- CDP-diacylglycerol <=> Phosphatidylserine. CDP-diacylglycerol + L-Serine <=> CMP + Phosphatidylserine (R01800, EC 2.7.8.8). Catalysed by CDP-diacylglycerol---serine O-phosphatidyltransferase: pssA (OOT43_17280), pssA (OOT43_17715).
- Phosphatidylserine <=> Phosphatidylethanolamine. Phosphatidylserine <=> Phosphatidylethanolamine + CO2 (R02055, EC 4.1.1.65). Catalysed by phosphatidylserine decarboxylase: asd (OOT43_01970).
- Phosphatidate <=> CDP-diacylglycerol. CTP + Phosphatidate <=> Diphosphate + CDP-diacylglycerol (R01799, EC 2.7.7.41). Catalysed by phosphatidate cytidylyltransferase: OOT43_03020, OOT43_08465.
- Phosphatidate <=> 1-Acyl-sn-glycerol 3-phosphate. Phosphatidate + CoA <=> 1-Acyl-sn-glycerol 3-phosphate + Acyl-CoA (R02241, EC 2.3.1.51). Catalysed by 1-acyl-sn-glycerol-3-phosphate acyltransferase: OOT43_05875.
- Phosphatidylcholine <=> 1,2-Diacyl-sn-glycerol. Phosphatidylcholine + H2O <=> 1,2-Diacyl-sn-glycerol + Choline phosphate (R01312, EC 3.1.4.3). Catalysed by phospholipase C: OOT43_00925.
- 1,2-Diacyl-sn-glycerol <=> Phosphatidate. ATP + 1,2-Diacyl-sn-glycerol <=> ADP + Phosphatidate (R02240, EC 2.7.1.107). Catalysed by diacylglycerol kinase (ATP): OOT43_12555.
- Phosphatidylethanolamine <=> 1,2-Diacyl-sn-glycerol. Phosphatidylethanolamine + H2O <=> 1,2-Diacyl-sn-glycerol + Ethanolamine phosphate (R02052, EC 3.1.4.3). Catalysed by phospholipase C: OOT43_00925.
- Phosphatidylethanolamine <=> Phosphatidyl-N-methylethanolamine. S-Adenosyl-L-methionine + Phosphatidylethanolamine <=> S-Adenosyl-L-homocysteine + Phosphatidyl-N-methylethanolamine (R02056, EC 2.1.1.17). Catalysed by phosphatidylethanolamine/phosphatidyl-N-methylethanolamine N-methyltransferase: OOT43_12995.
- Phosphatidyl-N-methylethanolamine <=> Phosphatidyl-N-dimethylethanolamine. S-Adenosyl-L-methionine + Phosphatidyl-N-methylethanolamine <=> S-Adenosyl-L-homocysteine + Phosphatidyl-N-dimethylethanolamine (R03424, EC 2.1.1.71). Catalysed by phosphatidylethanolamine/phosphatidyl-N-methylethanolamine N-methyltransferase: OOT43_12995.
- Phosphatidyl-N-dimethylethanolamine <=> Phosphatidylcholine. S-Adenosyl-L-methionine + Phosphatidyl-N-dimethylethanolamine <=> S-Adenosyl-L-homocysteine + Phosphatidylcholine (R01320, EC 2.1.1.71). Catalysed by phosphatidylethanolamine/phosphatidyl-N-methylethanolamine N-methyltransferase: OOT43_12995.
- ADP <=> ATP. ATP + NDP <=> ADP + Nucleoside triphosphate (R00331, EC 2.7.4.6). Catalysed by nucleoside-diphosphate kinase: ndk (OOT43_13905).
- L-Ornithine <=> L-Glutamate 5-semialdehyde. L-Ornithine + 2-Oxoglutarate <=> L-Glutamate 5-semialdehyde + L-Glutamate (R00667, EC 2.6.1.13). Catalysed by ornithine--oxo-acid transaminase: OOT43_06760.
- L-Glutamate 5-semialdehyde <=> L-Glutamyl 5-phosphate. L-Glutamate 5-semialdehyde + Orthophosphate + NADP+ <=> L-Glutamyl 5-phosphate + NADPH + H+ (R03313, EC 1.2.1.41). Catalysed by glutamate-5-semialdehyde dehydrogenase: OOT43_04960.
- N-Acetyl-L-glutamate 5-semialdehyde <=> N-Acetyl-L-glutamate 5-phosphate. N-Acetyl-L-glutamate 5-semialdehyde + Orthophosphate + NADP+ <=> N-Acetyl-L-glutamate 5-phosphate + NADPH + H+ (R03443, EC 1.2.1.38). Catalysed by N-acetyl-gamma-glutamyl-phosphate reductase: argC (OOT43_07405).
- S-Adenosylmethioninamine + Putrescine <=> Spermidine. S-Adenosylmethioninamine + Putrescine <=> 5'-Methylthioadenosine + Spermidine (R01920, EC 2.5.1.16). Catalysed by spermidine synthase: speE (OOT43_05845), OOT43_18090.
- sn-Glycerol 3-phosphate <=> Glycerone phosphate. sn-Glycerol 3-phosphate + NAD+ <=> Glycerone phosphate + NADH + H+ (R00842, EC 1.1.1.94). Catalysed by glycerol-3-phosphate dehydrogenase (NAD(P)+): OOT43_16170.
- sn-Glycerol 3-phosphate <=> Glycerone phosphate. sn-Glycerol 3-phosphate + NADP+ <=> Glycerone phosphate + NADPH + H+ (R00844, EC 1.1.1.94). Catalysed by glycerol-3-phosphate dehydrogenase (NAD(P)+): OOT43_16170.
- sn-Glycerol 3-phosphate <=> 1-Acyl-sn-glycerol 3-phosphate. Acyl phosphate + sn-Glycerol 3-phosphate <=> 1-Acyl-sn-glycerol 3-phosphate + Orthophosphate (R12241, EC 2.3.1.275). Catalysed by acyl phosphate:glycerol-3-phosphate acyltransferase: plsY (OOT43_13470).
- D-Ribulose 5-phosphate <=> D-Xylulose 5-phosphate (R01529, EC 5.1.3.1). Catalysed by ribulose-phosphate 3-epimerase: rpe (OOT43_15960).
- 2-Polyprenyl-6-methoxyphenol <=> 2-Polyprenyl-6-methoxy-1,4-benzoquinone. 2-Polyprenyl-6-methoxyphenol + Oxygen <=> 2-Polyprenyl-6-methoxy-1,4-benzoquinone + H2O (R08773, EC 1.14.13.-). Catalysed by 2-octaprenyl-6-methoxyphenol hydroxylase: ubiH.
- 2-Polyprenyl-6-methoxy-1,4-benzoquinone <=> 2-Polyprenyl-3-methyl-6-methoxy-1,4-benzoquinone. 2-Polyprenyl-6-methoxy-1,4-benzoquinone + S-Adenosyl-L-methionine <=> 2-Polyprenyl-3-methyl-6-methoxy-1,4-benzoquinone + S-Adenosyl-L-homocysteine (R08774). Catalysed by demethylmenaquinone methyltransferase / 2-methoxy-6-polyprenyl-1,4-benzoquinol methylase: ubiE.
- 2-Polyprenyl-3-methyl-6-methoxy-1,4-benzoquinone <=> 2-Polyprenyl-3-methyl-5-hydroxy-6-methoxy-1,4-benzoquinone. 2-Polyprenyl-3-methyl-6-methoxy-1,4-benzoquinone + Reduced acceptor + Oxygen <=> 2-Polyprenyl-3-methyl-5-hydroxy-6-methoxy-1,4-benzoquinone + Acceptor + H2O (R08775, EC 1.14.13.-). Catalysed by 3-demethoxyubiquinol 3-hydroxylase: OOT43_04370.
- D-Fructose 6-phosphate <=> D-Fructose 1,6-bisphosphate. ATP + D-Fructose 6-phosphate <=> ADP + D-Fructose 1,6-bisphosphate (R00756, EC 2.7.1.11). Catalysed by ATP-dependent phosphofructokinase / diphosphate-dependent phosphofructokinase: OOT43_03730.
- D-Fructose 1,6-bisphosphate <=> Glycerone phosphate + D-Glyceraldehyde 3-phosphate (R01068, EC 4.1.2.13). Catalysed by fructose-bisphosphate aldolase, class II: fba (OOT43_13115).
- D-Glyceraldehyde 3-phosphate <=> Glycerone phosphate (R01015, EC 5.3.1.1). Catalysed by triosephosphate isomerase (TIM): tpiA (OOT43_07630).
- D-Glyceraldehyde 3-phosphate <=> 3-Phospho-D-glyceroyl phosphate. D-Glyceraldehyde 3-phosphate + Orthophosphate + NAD+ <=> 3-Phospho-D-glyceroyl phosphate + NADH + H+ (R01061, EC 1.2.1.12). Catalysed by glyceraldehyde 3-phosphate dehydrogenase (phosphorylating): gap (OOT43_15840).
- D-Glyceraldehyde 3-phosphate + D-Fructose 6-phosphate <=> D-Erythrose 4-phosphate + D-Xylulose 5-phosphate. D-Fructose 6-phosphate + D-Glyceraldehyde 3-phosphate <=> D-Erythrose 4-phosphate + D-Xylulose 5-phosphate (R01067, EC 2.2.1.1). Catalysed by transketolase: tkt (OOT43_13090), tkt (OOT43_13120).
- D-Glyceraldehyde 3-phosphate + Sedoheptulose 7-phosphate <=> D-Xylulose 5-phosphate + D-Ribose 5-phosphate. Sedoheptulose 7-phosphate + D-Glyceraldehyde 3-phosphate <=> D-Ribose 5-phosphate + D-Xylulose 5-phosphate (R01641, EC 2.2.1.1). Catalysed by transketolase: tkt.
- D-Ribose 5-phosphate <=> 5-Phospho-alpha-D-ribose 1-diphosphate. ATP + D-Ribose 5-phosphate <=> AMP + 5-Phospho-alpha-D-ribose 1-diphosphate (R01049, EC 2.7.6.1). Catalysed by ribose-phosphate pyrophosphokinase: OOT43_04200, OOT43_18195.
- D-Ribose 5-phosphate <=> D-Ribulose 5-phosphate (R01056, EC 5.3.1.6). Catalysed by ribose 5-phosphate isomerase A: rpiA (OOT43_10270); ribose 5-phosphate isomerase B: rpiB (OOT43_12585).
- D-Glyceraldehyde 3-phosphate + Sedoheptulose 7-phosphate <=> D-Erythrose 4-phosphate + D-Fructose 6-phosphate. Sedoheptulose 7-phosphate + D-Glyceraldehyde 3-phosphate <=> D-Erythrose 4-phosphate + D-Fructose 6-phosphate (R08575, EC 2.2.1.2). Catalysed by transaldolase: OOT43_13095.
- D-Fructose 6-phosphate <=> D-Fructose 1,6-bisphosphate. Diphosphate + D-Fructose 6-phosphate <=> Orthophosphate + D-Fructose 1,6-bisphosphate (R00764, EC 2.7.1.90). Catalysed by ATP-dependent phosphofructokinase / diphosphate-dependent phosphofructokinase: OOT43_03730.
- L-2-Aminoadipate <=> 2-Oxoadipate. L-2-Aminoadipate + 2-Oxoglutarate <=> 2-Oxoadipate + L-Glutamate (R01939, EC 2.6.1.39). Catalysed by 2-aminoadipate transaminase: OOT43_13530, OOT43_13695.
- 2-Oxoadipate <=> Glutaryl-CoA. 2-Oxoadipate + CoA + NAD+ <=> Glutaryl-CoA + CO2 + NADH + H+ (R01933, EC 1.2.1.-). Catalysed by dihydrolipoyl dehydrogenase: lpdA; 2-oxoglutarate dehydrogenase E2 component (dihydrolipoamide succinyltransferase): odhB.
- Deacetylcephalosporin C <=> Cephalosporin C. Cephalosporin C + H2O <=> Deacetylcephalosporin C + Acetate (R03062, EC 3.1.1.41). Catalysed by cephalosporin-C deacetylase: OOT43_04975.
- Indole <=> L-Tryptophan. L-Serine + Indole <=> L-Tryptophan + H2O (R00674, EC 4.2.1.20). Catalysed by tryptophan synthase alpha chain: trpA; tryptophan synthase beta chain: trpB.
- S-Adenosyl-L-methionine <=> S-Adenosylmethioninamine. S-Adenosyl-L-methionine + H+ <=> S-Adenosylmethioninamine + CO2 (R00178, EC 4.1.1.50). Catalysed by S-adenosylmethionine decarboxylase: speD (OOT43_04325).
- meso-2,6-Diaminoheptanedioate <=> L-2-Amino-6-oxoheptanedioate. meso-2,6-Diaminoheptanedioate + NADP+ + H2O <=> L-2-Amino-6-oxoheptanedioate + Ammonia + NADPH + H+ (R02755, EC 1.4.1.16). Catalysed by diaminopimelate dehydrogenase: OOT43_10755.
- L-Arginine <=> Agmatine. L-Arginine <=> Agmatine + CO2 (R00566, EC 4.1.1.19). Catalysed by arginine decarboxylase: speA (OOT43_05850).
- Prephenate <=> 3-(4-Hydroxyphenyl)pyruvate. Prephenate + NAD+ <=> 3-(4-Hydroxyphenyl)pyruvate + CO2 + NADH + H+ (R01728, EC 1.3.1.12). Catalysed by prephenate dehydrogenase: OOT43_01940.
- Isocitrate <=> 2-Oxoglutarate. Isocitrate + NAD+ <=> 2-Oxoglutarate + CO2 + NADH + H+ (R00709, EC 1.1.1.41). Catalysed by isocitrate dehydrogenase (NAD+): OOT43_12965.
- (S)-Malate <=> Fumarate. (S)-Malate <=> Fumarate + H2O (R01082, EC 4.2.1.2). Catalysed by fumarate hydratase, class II: OOT43_01215.
- D-Glucose 1-phosphate <=> alpha-D-Glucose 6-phosphate (R00959, EC 5.4.2.2). Catalysed by phosphoglucomutase: OOT43_16480; phosphomannomutase / phosphoglucomutase: OOT43_10500.
- alpha-D-Glucose 6-phosphate <=> beta-D-Glucose 6-phosphate (R02739, EC 5.3.1.9). Catalysed by glucose-6-phosphate isomerase: pgi (OOT43_03750).
- beta-D-Glucose 6-phosphate <=> D-Glucono-1,5-lactone 6-phosphate. beta-D-Glucose 6-phosphate + NADP+ <=> D-Glucono-1,5-lactone 6-phosphate + NADPH + H+ (R02736, EC 1.1.1.363, 1.1.1.49). Catalysed by glucose-6-phosphate 1-dehydrogenase: zwf (OOT43_12620), zwf (OOT43_13380), zwf (OOT43_15085), zwf (OOT43_18010).
- D-Glucono-1,5-lactone 6-phosphate <=> 6-Phospho-D-gluconate. D-Glucono-1,5-lactone 6-phosphate + H2O <=> 6-Phospho-D-gluconate (R02035, EC 3.1.1.31). Catalysed by 6-phosphogluconolactonase: pgl (OOT43_12625), pgl (OOT43_13375).
- 6-Phospho-D-gluconate <=> D-Ribulose 5-phosphate. 6-Phospho-D-gluconate + NADP+ <=> D-Ribulose 5-phosphate + CO2 + NADPH + H+ (R01528, EC 1.1.1.44). Catalysed by 6-phosphogluconate dehydrogenase: gndA (OOT43_05370), gnd (OOT43_18005).
- 6-Phospho-D-gluconate <=> D-Ribulose 5-phosphate. 6-Phospho-D-gluconate + NAD+ <=> D-Ribulose 5-phosphate + CO2 + NADH + H+ (R10221, EC 1.1.1.343). Catalysed by 6-phosphogluconate dehydrogenase: gndA, gnd.
- beta-D-Glucose 6-phosphate <=> D-Glucono-1,5-lactone 6-phosphate. beta-D-Glucose 6-phosphate + NAD+ <=> D-Glucono-1,5-lactone 6-phosphate + NADH + H+ (R10907, EC 1.1.1.363, 1.1.1.388). Catalysed by glucose-6-phosphate 1-dehydrogenase: zwf; NAD+ dependent glucose-6-phosphate dehydrogenase: OOT43_15260.
- alpha-D-Glucose 6-phosphate <=> beta-D-Fructose 6-phosphate (R02740, EC 5.3.1.9). Catalysed by glucose-6-phosphate isomerase: pgi.
- alpha-D-Glucose 6-phosphate <=> D-Fructose 6-phosphate (R13199, EC 5.3.1.9). Catalysed by glucose-6-phosphate isomerase: pgi.
- D-Glucose 1-phosphate <=> D-Glucose 6-phosphate (R08639, EC 5.4.2.2). Catalysed by phosphoglucomutase: OOT43_16480; phosphomannomutase / phosphoglucomutase: OOT43_10500.
- D-Glucose 6-phosphate <=> D-Glucose. ATP + D-Glucose <=> ADP + D-Glucose 6-phosphate (R00299, EC 2.7.1.2). Catalysed by glucokinase: glk (OOT43_08520).
- D-Glucose 6-phosphate <=> D-Fructose 6-phosphate (R00771, EC 5.3.1.9). Catalysed by glucose-6-phosphate isomerase: pgi.
- 1D-myo-Inositol 3-phosphate <=> myo-Inositol. 1D-myo-Inositol 3-phosphate + H2O <=> myo-Inositol + Orthophosphate (R01187, EC 3.1.3.25). Catalysed by myo-inositol-1(or 4)-monophosphatase: OOT43_08040, OOT43_15785.
- Starch <=> D-Glucose 1-phosphate. Starch + Orthophosphate <=> Amylose + D-Glucose 1-phosphate (R02111, EC 2.4.1.1). Catalysed by glycogen phosphorylase: OOT43_12460, OOT43_16160; 4-alpha-glucanotransferase: malQ (OOT43_01590); 4-alpha-glucanotransferase: OOT43_20070.
- L-Homoserine <=> O-Succinyl-L-homoserine. Succinyl-CoA + L-Homoserine <=> CoA + O-Succinyl-L-homoserine (R01777, EC 2.3.1.46). Catalysed by homoserine O-succinyltransferase/O-acetyltransferase: OOT43_04940.
- Succinate <=> Succinyl-CoA. ATP + Succinate + CoA <=> ADP + Orthophosphate + Succinyl-CoA (R00405, EC 6.2.1.5). Catalysed by succinyl-CoA synthetase alpha subunit: sucD (OOT43_17630); succinyl-CoA synthetase beta subunit: sucC (OOT43_17625).
- Succinate <=> Fumarate. Quinone + Succinate <=> Hydroquinone + Fumarate (R02164, EC 1.3.5.1). Catalysed by succinate dehydrogenase flavoprotein subunit: sdhA (OOT43_01175); succinate dehydrogenase iron-sulfur subunit: OOT43_01220; succinate dehydrogenase cytochrome b subunit: sdhC (OOT43_01185); succinate dehydrogenase membrane anchor subunit: sdhD (OOT43_01180).
- L-Threonine <=> 2-Oxobutanoate. L-Threonine <=> 2-Oxobutanoate + Ammonia (R00996, EC 4.3.1.19). Catalysed by threonine dehydratase: OOT43_02865, ilvA.
- Penicillin <=> 6-Aminopenicillanate. Penicillin + H2O <=> Carboxylate + 6-Aminopenicillanate (R02170, EC 3.5.1.11). Catalysed by penicillin G amidase: OOT43_13195.
- Fe-coproporphyrin III <=> Coproporphyrin III. Fe-coproporphyrin III + 2 H+ <=> Coproporphyrin III + Fe2+ (R11329, EC 4.99.1.9). Catalysed by protoporphyrin/coproporphyrin ferrochelatase: hemH.
- Aminofructose 6-phosphate <=> Iminoerythrose 4-phosphate. Aminofructose 6-phosphate + D-Ribose 5-phosphate <=> Iminoerythrose 4-phosphate + Sedoheptulose 7-phosphate (R06590, EC 2.2.1.1). Catalysed by transketolase: tkt.
- AMP <=> ADP. ATP + AMP <=> 2 ADP (R00127, EC 2.7.4.3). Catalysed by adenylate kinase: adk (OOT43_05945).
- IMP <=> 1-(5'-Phosphoribosyl)-5-formamido-4-imidazolecarboxamide. IMP + H2O <=> 1-(5'-Phosphoribosyl)-5-formamido-4-imidazolecarboxamide (R01127, EC 3.5.4.10). Catalysed by phosphoribosylaminoimidazolecarboxamide formyltransferase / IMP cyclohydrolase: purH (OOT43_04315).
- IMP <=> Xanthosine 5'-phosphate. IMP + NAD+ + H2O <=> Xanthosine 5'-phosphate + NADH + H+ (R01130, EC 1.1.1.205). Catalysed by IMP dehydrogenase: guaB (OOT43_14300).
- Xanthosine 5'-phosphate <=> Xanthine. Xanthosine 5'-phosphate + Diphosphate <=> Xanthine + 5-Phospho-alpha-D-ribose 1-diphosphate (R02142, EC 2.4.2.8). Catalysed by hypoxanthine phosphoribosyltransferase: OOT43_05540.
- Xanthosine 5'-phosphate <=> Xanthosine. Xanthosine 5'-phosphate + H2O <=> Xanthosine + Orthophosphate (R02719, EC 3.1.3.5). Catalysed by 5'-nucleotidase: OOT43_03255, OOT43_09755; 5'/3'-nucleotidase: surE (OOT43_07785).
- Xanthosine <=> Xanthine. Xanthosine + Orthophosphate <=> Xanthine + alpha-D-Ribose 1-phosphate (R02297, EC 2.4.2.1). Catalysed by purine/pyrimidine-nucleoside phosphorylase: OOT43_19180.
- Sulfate <=> Adenylyl sulfate. ATP + Sulfate <=> Diphosphate + Adenylyl sulfate (R00529, EC 2.7.7.4). Catalysed by sulfate adenylyltransferase subunit 1: cysN (OOT43_06200), cysN (OOT43_15690); sulfate adenylyltransferase subunit 2: cysD (OOT43_06195), cysD (OOT43_15685).
- L-Asparagine <=> L-Aspartate. ATP + L-Aspartate + L-Glutamine + H2O <=> AMP + Diphosphate + L-Asparagine + L-Glutamate (R00578, EC 6.3.5.4). Catalysed by asparagine synthase (glutamine-hydrolysing): asnB (OOT43_08640), asnB (OOT43_09615), asnB (OOT43_18825), asnB (OOT43_20355).
- N-Acetylornithine <=> L-Ornithine. N-Acetylornithine + H2O <=> Acetate + L-Ornithine (R00669, EC 3.5.1.16). Catalysed by acetylornithine deacetylase: argE (OOT43_20210).
- Ethanol <=> Acetaldehyde. Ethanol + NADP+ <=> Acetaldehyde + NADPH + H+ (R00746, EC 1.1.1.2). Catalysed by alcohol dehydrogenase (NADP+): OOT43_00665.
- Ethanol <=> Acetaldehyde. Ethanol + NAD+ <=> Acetaldehyde + NADH + H+ (R00754, EC 1.1.1.1). Catalysed by alcohol dehydrogenase, propanol-preferring: OOT43_06960.
- 5-Phosphoribosylamine <=> 5-Phospho-alpha-D-ribose 1-diphosphate. 5-Phosphoribosylamine + Diphosphate + L-Glutamate <=> L-Glutamine + 5-Phospho-alpha-D-ribose 1-diphosphate + H2O (R01072, EC 2.4.2.14). Catalysed by amidophosphoribosyltransferase: purF (OOT43_08155).
- L-Leucine <=> 4-Methyl-2-oxopentanoate. L-Leucine + 2-Oxoglutarate <=> 4-Methyl-2-oxopentanoate + L-Glutamate (R01090, EC 2.6.1.42). Catalysed by branched-chain amino acid aminotransferase: OOT43_16945.
- beta-D-Glucose <=> beta-D-Glucose 6-phosphate. ATP + beta-D-Glucose <=> ADP + beta-D-Glucose 6-phosphate (R01600, EC 2.7.1.2). Catalysed by glucokinase: glk.
- alpha-D-Glucose <=> alpha-D-Glucose 6-phosphate. ATP + alpha-D-Glucose <=> ADP + alpha-D-Glucose 6-phosphate (R01786, EC 2.7.1.2). Catalysed by glucokinase: glk.
- N-Acetylornithine <=> N-Acetyl-L-glutamate 5-semialdehyde. N-Acetylornithine + 2-Oxoglutarate <=> N-Acetyl-L-glutamate 5-semialdehyde + L-Glutamate (R02283, EC 2.6.1.11). Catalysed by acetylornithine/N-succinyldiaminopimelate aminotransferase: OOT43_20230.
- Prunasin <=> Mandelonitrile. Prunasin + H2O <=> Mandelonitrile + D-Glucose (R02558, EC 3.2.1.21). Catalysed by beta-glucosidase: OOT43_00640.
- Prunasin <=> Amygdalin. Prunasin + D-Glucose <=> Amygdalin + H2O (R02985, EC 3.2.1.21). Catalysed by beta-glucosidase: OOT43_00640.
- 5-Phosphoribosylamine <=> 5'-Phosphoribosylglycinamide. ATP + 5-Phosphoribosylamine + Glycine <=> ADP + Orthophosphate + 5'-Phosphoribosylglycinamide (R04144, EC 6.3.4.13). Catalysed by phosphoribosylamine---glycine ligase: purD (OOT43_10235).
- 5'-Phosphoribosyl-N-formylglycinamide <=> 2-(Formamido)-N1-(5'-phosphoribosyl)acetamidine. ATP + 5'-Phosphoribosyl-N-formylglycinamide + L-Glutamine + H2O <=> ADP + Orthophosphate + 2-(Formamido)-N1-(5'-phosphoribosyl)acetamidine + L-Glutamate (R04463, EC 6.3.5.3). Catalysed by phosphoribosylformylglycinamidine synthase: purL (OOT43_07635).
- 2-(Formamido)-N1-(5'-phosphoribosyl)acetamidine <=> Aminoimidazole ribotide. ATP + 2-(Formamido)-N1-(5'-phosphoribosyl)acetamidine <=> ADP + Orthophosphate + Aminoimidazole ribotide (R04208, EC 6.3.3.1). Catalysed by phosphoribosylformylglycinamidine cyclo-ligase: purM (OOT43_14970).
- Aminoimidazole ribotide <=> 5-Carboxyamino-1-(5-phospho-D-ribosyl)imidazole. ATP + Aminoimidazole ribotide + HCO3- <=> ADP + Orthophosphate + 5-Carboxyamino-1-(5-phospho-D-ribosyl)imidazole (R07404, EC 6.3.4.18). Catalysed by 5-(carboxyamino)imidazole ribonucleotide synthase: OOT43_16215.
- 5-Carboxyamino-1-(5-phospho-D-ribosyl)imidazole <=> 1-(5-Phospho-D-ribosyl)-5-amino-4-imidazolecarboxylate (R07405, EC 5.4.99.18). Catalysed by 5-(carboxyamino)imidazole ribonucleotide mutase: purE (OOT43_16210).
- 1-(5-Phospho-D-ribosyl)-5-amino-4-imidazolecarboxylate <=> 1-(5'-Phosphoribosyl)-5-amino-4-(N-succinocarboxamide)-imidazole. ATP + 1-(5-Phospho-D-ribosyl)-5-amino-4-imidazolecarboxylate + L-Aspartate <=> ADP + Orthophosphate + 1-(5'-Phosphoribosyl)-5-amino-4-(N-succinocarboxamide)-imidazole (R04591, EC 6.3.2.6). Catalysed by phosphoribosylaminoimidazole-succinocarboxamide synthase: OOT43_12640.
- 1-(5'-Phosphoribosyl)-5-amino-4-(N-succinocarboxamide)-imidazole <=> 1-(5'-Phosphoribosyl)-5-amino-4-imidazolecarboxamide. 1-(5'-Phosphoribosyl)-5-amino-4-(N-succinocarboxamide)-imidazole <=> Fumarate + 1-(5'-Phosphoribosyl)-5-amino-4-imidazolecarboxamide (R04559, EC 4.3.2.2). Catalysed by adenylosuccinate lyase: purB (OOT43_00555).
- 1-(5'-Phosphoribosyl)-5-amino-4-imidazolecarboxamide <=> 1-(5'-Phosphoribosyl)-5-formamido-4-imidazolecarboxamide. 10-Formyltetrahydrofolate + 1-(5'-Phosphoribosyl)-5-amino-4-imidazolecarboxamide <=> Tetrahydrofolate + 1-(5'-Phosphoribosyl)-5-formamido-4-imidazolecarboxamide (R04560, EC 2.1.2.3). Catalysed by phosphoribosylaminoimidazolecarboxamide formyltransferase / IMP cyclohydrolase: purH.
- 5'-Phosphoribosylglycinamide <=> 5'-Phosphoribosyl-N-formylglycinamide. Formate + ATP + 5'-Phosphoribosylglycinamide <=> ADP + Orthophosphate + 5'-Phosphoribosyl-N-formylglycinamide (R06974, EC 6.3.1.21). Catalysed by phosphoribosylglycinamide formyltransferase 2: purT (OOT43_05655).
- 2-Octaprenyl-6-methoxy-1,4-benzoquinone <=> 2-Octaprenyl-3-methyl-6-methoxy-1,4-benzoquinone. 2-Octaprenyl-6-methoxy-1,4-benzoquinone + S-Adenosyl-L-methionine <=> 2-Octaprenyl-3-methyl-6-methoxy-1,4-benzoquinone + S-Adenosyl-L-homocysteine (R04990). Catalysed by demethylmenaquinone methyltransferase / 2-methoxy-6-polyprenyl-1,4-benzoquinol methylase: ubiE.
- 2-Octaprenyl-3-methyl-5-hydroxy-6-methoxy-1,4-benzoquinone <=> Ubiquinone-8. 2-Octaprenyl-3-methyl-5-hydroxy-6-methoxy-1,4-benzoquinone + S-Adenosyl-L-methionine <=> Ubiquinone-8 + S-Adenosyl-L-homocysteine (R05614, EC 2.1.1.64). Catalysed by 2-polyprenyl-6-hydroxyphenyl methylase / 3-demethylubiquinone-9 3-methyltransferase: ubiG.
- Diplopterol <=> Squalene. Squalene + H2O <=> Diplopterol (R07323, EC 4.2.1.129). Catalysed by squalene-hopene/tetraprenyl-beta-curcumene cyclase: shc (OOT43_06745).
- Ethanol <=> Acetaldehyde. Ethanol + 2 Ferricytochrome cL <=> Acetaldehyde + 2 Ferrocytochrome cL + 2 H+ (R09127, EC 1.1.2.7). Catalysed by methanol dehydrogenase (cytochrome c) subunit 1: OOT43_06930; methanol dehydrogenase (cytochrome c) subunit 2: OOT43_06915.
- UDP-glucose <=> D-Glucose 1-phosphate. UTP + D-Glucose 1-phosphate <=> Diphosphate + UDP-glucose (R00289, EC 2.7.7.9). Catalysed by UTP--glucose-1-phosphate uridylyltransferase: galU (OOT43_03885), galU (OOT43_19600).
- D-Fructose <=> D-Fructose 6-phosphate. ATP + D-Fructose <=> ADP + D-Fructose 6-phosphate (R00760, EC 2.7.1.4). Catalysed by fructokinase: OOT43_07695.
- Sucrose <=> D-Fructose. Sucrose + H2O <=> D-Fructose + D-Glucose (R00801, EC 3.2.1.20). Catalysed by alpha-glucosidase: OOT43_17495.
- Enzyme N6-(dihydrolipoyl)lysine + NAD+ <=> Enzyme N6-(lipoyl)lysine + NADH + H+ (R07618, EC 1.8.1.4). Catalysed by dihydrolipoyl dehydrogenase: lpdA.

[Other genes on the map]
- ppdK (OOT43_13220): pyruvate, phosphate dikinase [K01006; EC 2.7.9.1]
- plsX (OOT43_05630): phosphate acyltransferase PlsX [K03621; EC 2.3.1.274]
- OOT43_04850: carbon-nitrogen hydrolase [K12251; EC 3.5.1.53]

[Modules complete in this genome]
- Valine/isoleucine biosynthesis, pyruvate => valine / 2-oxobutanoate => isoleucine (M00019)
- Cysteine biosynthesis, serine => cysteine (M00021)
- Shikimate pathway, phosphoenolpyruvate + erythrose-4P => chorismate (M00022)
- Tryptophan biosynthesis, chorismate => tryptophan (M00023)
- Histidine biosynthesis, PRPP => histidine (M00026)
- Pantothenate biosynthesis, valine/L-aspartate => pantothenate (M00119)
- Heme biosynthesis, plants and bacteria, glutamate => heme (M00121)
- Leucine biosynthesis, 2-oxoisovalerate => 2-oxoisocaproate (M00432)
- Siroheme biosynthesis, glutamyl-tRNA => siroheme (M00846)
- dTDP-L-Rha biosynthesis, Glc-1P => dTDP-L-Rha (M00793)

[Related pathways]
- Glycolysis / Gluconeogenesis; Citrate cycle (TCA cycle); Pentose phosphate pathway; Ascorbate and aldarate metabolism; Steroid biosynthesis; Ubiquinone and other terpenoid-quinone biosynthesis; Arginine biosynthesis; Purine metabolism; Alanine, aspartate and glutamate metabolism; Glycine, serine and threonine metabolism; Monobactam biosynthesis; Cysteine and methionine metabolism; Valine, leucine and isoleucine degradation; Valine, leucine and isoleucine biosynthesis; Lysine biosynthesis; Penicillin and cephalosporin biosynthesis; Carbapenem biosynthesis; Histidine metabolism; Tryptophan metabolism; Phenylalanine, tyrosine and tryptophan biosynthesis; Novobiocin biosynthesis; Cyanoamino acid metabolism; Starch and sucrose metabolism; Streptomycin biosynthesis; Polyketide sugar unit biosynthesis; Acarbose and validamycin biosynthesis; Glycerophospholipid metabolism; Glyoxylate and dicarboxylate metabolism; Butanoate metabolism; Riboflavin metabolism; Pantothenate and CoA biosynthesis; Porphyrin metabolism; Terpenoid backbone biosynthesis; Carotenoid biosynthesis; Sesquiterpenoid and triterpenoid biosynthesis; Biosynthesis of various plant secondary metabolites
